A KEGG organism pathway
Organism: Drosophila arizonae (Eukaryotes > Animals > Insects > Diptera) (part 2 of 9)
Genes are placed on KEGG's reference pathway by orthology. The organism may not use every step.

Reaction sequence 7:
  Alternative to steps 6-7: Aminoimidazole ribotide <=> 1-(5-Phospho-D-ribosyl)-5-amino-4-imidazolecarboxylate. 1-(5-Phospho-D-ribosyl)-5-amino-4-imidazolecarboxylate <=> Aminoimidazole ribotide + CO2 (R04209, EC 4.1.1.21). Catalysed by phosphoribosylaminoimidazole carboxylase / phosphoribosylaminoimidazole-succinocarboxamide synthase: Paics (108619905).
(8) 1-(5-Phospho-D-ribosyl)-5-amino-4-imidazolecarboxylate <=> 1-(5'-Phosphoribosyl)-5-amino-4-(N-succinocarboxamide)-imidazole. ATP + 1-(5-Phospho-D-ribosyl)-5-amino-4-imidazolecarboxylate + L-Aspartate <=> ADP + Orthophosphate + 1-(5'-Phosphoribosyl)-5-amino-4-(N-succinocarboxamide)-imidazole (R04591, EC 6.3.2.6). Catalysed by phosphoribosylaminoimidazole carboxylase / phosphoribosylaminoimidazole-succinocarboxamide synthase: Paics.
(9) 1-(5'-Phosphoribosyl)-5-amino-4-(N-succinocarboxamide)-imidazole <=> 1-(5'-Phosphoribosyl)-5-amino-4-imidazolecarboxamide. 1-(5'-Phosphoribosyl)-5-amino-4-(N-succinocarboxamide)-imidazole <=> Fumarate + 1-(5'-Phosphoribosyl)-5-amino-4-imidazolecarboxamide (R04559, EC 4.3.2.2). Catalysed by adenylosuccinate lyase: Adsl (108614124).
(10) 1-(5'-Phosphoribosyl)-5-amino-4-imidazolecarboxamide <=> 1-(5'-Phosphoribosyl)-5-formamido-4-imidazolecarboxamide. 10-Formyltetrahydrofolate + 1-(5'-Phosphoribosyl)-5-amino-4-imidazolecarboxamide <=> Tetrahydrofolate + 1-(5'-Phosphoribosyl)-5-formamido-4-imidazolecarboxamide (R04560, EC 2.1.2.3). Catalysed by phosphoribosylaminoimidazolecarboxamide formyltransferase / IMP cyclohydrolase: 108621140.
(11) 1-(5'-Phosphoribosyl)-5-formamido-4-imidazolecarboxamide <=> IMP. IMP + H2O <=> 1-(5'-Phosphoribosyl)-5-formamido-4-imidazolecarboxamide (R01127, EC 3.5.4.10). Catalysed by phosphoribosylaminoimidazolecarboxamide formyltransferase / IMP cyclohydrolase: 108621140.

Reaction sequence 8 (genes listed for only part of it):
(1) L-Methionine <=> S-Adenosyl-L-methionine. Orthophosphate + Diphosphate + S-Adenosyl-L-methionine <=> ATP + L-Methionine + H2O (R00177, EC 2.5.1.6). Catalysed by S-adenosylmethionine synthetase: Sam-S (108610550).
(2) S-Adenosyl-L-methionine <=> S-Adenosylmethioninamine. S-Adenosyl-L-methionine + H+ <=> S-Adenosylmethioninamine + CO2 (R00178, EC 4.1.1.50). Catalysed by S-adenosylmethionine decarboxylase: SamDC (108619262).
(3) S-Adenosylmethioninamine <=> 5'-Methylthioadenosine. S-Adenosylmethioninamine + Putrescine <=> 5'-Methylthioadenosine + Spermidine (R01920, EC 2.5.1.16). Catalysed by spermidine synthase: SpdS (108608940).
(4) 5'-Methylthioadenosine <=> 5-Methylthio-D-ribose. Reaction R01401. No gene is listed for this step.
(5) 5-Methylthio-D-ribose <=> S-Methyl-5-thio-D-ribose 1-phosphate. Reaction R04143. No gene is listed for this step.
  Alternative to steps 4-5: 5'-Methylthioadenosine <=> S-Methyl-5-thio-D-ribose 1-phosphate. 5'-Methylthioadenosine + Orthophosphate <=> Adenine + S-Methyl-5-thio-D-ribose 1-phosphate (R01402, EC 2.4.2.28). Catalysed by 5'-methylthioadenosine phosphorylase: Mtap (108615005), 108620929.
(6) S-Methyl-5-thio-D-ribose 1-phosphate <=> S-Methyl-5-thio-D-ribulose 1-phosphate (R04420, EC 5.3.1.23). Catalysed by methylthioribose-1-phosphate isomerase: 108609082.
(7) S-Methyl-5-thio-D-ribulose 1-phosphate <=> 2,3-Diketo-5-methylthiopentyl-1-phosphate. S-Methyl-5-thio-D-ribulose 1-phosphate <=> 2,3-Diketo-5-methylthiopentyl-1-phosphate + H2O (R07392, EC 4.2.1.109). Catalysed by methylthioribulose-1-phosphate dehydratase: 108617923.
(8) 2,3-Diketo-5-methylthiopentyl-1-phosphate <=> 2-Hydroxy-3-keto-5-methylthiopentenyl-1-phosphate. Reaction R07393. No gene is listed for this step.
(9) 2-Hydroxy-3-keto-5-methylthiopentenyl-1-phosphate <=> 1,2-Dihydroxy-5-(methylthio)pent-1-en-3-one. Reaction R07394. No gene is listed for this step.
  Alternative to steps 8-9: 2,3-Diketo-5-methylthiopentyl-1-phosphate <=> 1,2-Dihydroxy-5-(methylthio)pent-1-en-3-one. 2,3-Diketo-5-methylthiopentyl-1-phosphate + H2O <=> 1,2-Dihydroxy-5-(methylthio)pent-1-en-3-one + Orthophosphate (R07395, EC 3.1.3.77). Catalysed by enolase-phosphatase E1: Enoph (108608972).
(10) 1,2-Dihydroxy-5-(methylthio)pent-1-en-3-one <=> 4-Methylthio-2-oxobutanoic acid. 1,2-Dihydroxy-5-(methylthio)pent-1-en-3-one + Oxygen <=> 4-Methylthio-2-oxobutanoic acid + Formate (R07364, EC 1.13.11.54). Catalysed by 1,2-dihydroxy-3-keto-5-methylthiopentene dioxygenase: Adi1 (108612764).
(11) 4-Methylthio-2-oxobutanoic acid <=> L-Methionine. 4-Methylthio-2-oxobutanoic acid + L-Glutamate <=> L-Methionine + 2-Oxoglutarate (R07396, EC 2.6.1.5). Catalysed by tyrosine aminotransferase: Tat (108618277).

Reaction sequence 9:
(1) Oxaloacetate <=> Phosphoenolpyruvate. GTP + Oxaloacetate <=> GDP + Phosphoenolpyruvate + CO2 (R00431, EC 4.1.1.32). Catalysed by phosphoenolpyruvate carboxykinase (GTP): Pepck1 (108616797), 108616798. Alternatively: ITP + Oxaloacetate <=> IDP + Phosphoenolpyruvate + CO2 (R00726, EC 4.1.1.32). Catalysed by phosphoenolpyruvate carboxykinase (GTP): Pepck1, 108616798.
(2) Phosphoenolpyruvate <=> 2-Phospho-D-glycerate. Reaction R00658 (Eno), as in step 9 of reaction sequence 6.
(3) 2-Phospho-D-glycerate <=> 3-Phospho-D-glycerate. Reaction R01518 (Pglym87, Pglym78, 108613152), as in step 8 of reaction sequence 6.
(4) 3-Phospho-D-glycerate <=> 3-Phospho-D-glyceroyl phosphate. Reaction R01512 (108610606, Pgk), as in step 7 of reaction sequence 6.
(5) 3-Phospho-D-glyceroyl phosphate <=> D-Glyceraldehyde 3-phosphate. Reaction R01061 (108616620, 108617512), as in step 6 of reaction sequence 6.
(6) D-Glyceraldehyde 3-phosphate <=> Glycerone phosphate. Reaction R01015 (Tpi), as in step 5 of reaction sequence 6.
(7) Glycerone phosphate + D-Glyceraldehyde 3-phosphate <=> D-Fructose 1,6-bisphosphate. Reaction R01068 (Ald2), as in step 4 of reaction sequence 6.
(8) D-Fructose 1,6-bisphosphate <=> D-Fructose 6-phosphate. D-Fructose 1,6-bisphosphate + H2O <=> D-Fructose 6-phosphate + Orthophosphate (R00762, EC 3.1.3.11). Catalysed by fructose-1,6-bisphosphatase I: fbp (108611227).

Reaction sequence 10:
(1) AMP <=> IMP. AMP + H2O <=> IMP + Ammonia (R00181, EC 3.5.4.6). Catalysed by AMP deaminase: AMPdeam (108619232).
(2) IMP <=> Inosine. IMP + H2O <=> Inosine + Orthophosphate (R01126, EC 3.1.3.5). Catalysed by 5'-nucleotidase: 108615267, Nt5b (108619837); 5'-nucleotidase: 108615001, 108617087, 108620475.
(3) From the substrate of step 1: AMP <=> Adenosine. AMP + H2O <=> Adenosine + Orthophosphate (R00183, EC 3.1.3.5). Catalysed by 5'-nucleotidase: 108615267, Nt5b; 5'-nucleotidase: 108615001, 108617087, 108620475.
(4) Adenosine <=> Inosine. Adenosine + H2O <=> Inosine + Ammonia (R01560, EC 3.5.4.4). Catalysed by adenosine deaminase CECR1: Adgf-D (108608799), Adgf-C (108609363), Adgf-A2 (108614051), Adgf-A (108614052), Adgf-B (108614053).
(5) Inosine <=> Hypoxanthine. Inosine + Orthophosphate <=> Hypoxanthine + alpha-D-Ribose 1-phosphate (R01863, EC 2.4.2.1). Catalysed by purine-nucleoside phosphorylase: 108612947, 108615763.
(6) Hypoxanthine <=> Xanthine. Hypoxanthine + NAD+ + H2O <=> Xanthine + NADH + H+ (R01768, EC 1.17.1.4). Catalysed by xanthine dehydrogenase/oxidase: ry (108616762), AOX2 (108620959). Alternatively: Hypoxanthine + Oxygen + H2O <=> Xanthine + Hydrogen peroxide (R01769, EC 1.17.3.2). Catalysed by xanthine dehydrogenase/oxidase: ry, AOX2.
(7) Xanthine <=> Urate. Xanthine + NAD+ + H2O <=> Urate + NADH + H+ (R02103, EC 1.17.1.4). Catalysed by xanthine dehydrogenase/oxidase: ry, AOX2. Alternatively: Xanthine + H2O + Oxygen <=> Urate + Hydrogen peroxide (R02107, EC 1.17.3.2). Catalysed by xanthine dehydrogenase/oxidase: ry, AOX2.

Reaction sequence 11:
(1) ADP <=> dADP. dADP + Thioredoxin disulfide + H2O <=> Thioredoxin + ADP (R02017, EC 1.17.4.1). Catalysed by ribonucleoside-diphosphate reductase subunit M1: RnrL (108609704); ribonucleoside-diphosphate reductase subunit M2: RnrS (108616269).
(2) dADP <=> dATP. ATP + dADP <=> ADP + dATP (R01137, EC 2.7.4.6). Catalysed by nucleoside-diphosphate kinase: 108619264, nmdyn-D6 (108620628), awd (108620866).
(3) New starting compound: GDP <=> dGDP. dGDP + Thioredoxin disulfide + H2O <=> GDP + Thioredoxin (R02019, EC 1.17.4.1). Catalysed by ribonucleoside-diphosphate reductase subunit M1: RnrL; ribonucleoside-diphosphate reductase subunit M2: RnrS.
(4) dGDP <=> dGTP. ATP + dGDP <=> ADP + dGTP (R01857, EC 2.7.4.6). Catalysed by nucleoside-diphosphate kinase: 108619264, nmdyn-D6, awd.
(5) New starting compound: CDP <=> dCDP. dCDP + Thioredoxin disulfide + H2O <=> Thioredoxin + CDP (R02024, EC 1.17.4.1). Catalysed by ribonucleoside-diphosphate reductase subunit M1: RnrL; ribonucleoside-diphosphate reductase subunit M2: RnrS.
(6) dCDP <=> dCTP. ATP + dCDP <=> ADP + dCTP (R02326, EC 2.7.4.6). Catalysed by nucleoside-diphosphate kinase: 108619264, nmdyn-D6, awd.
(7) New starting compound: UDP <=> dUDP. dUDP + Thioredoxin disulfide + H2O <=> Thioredoxin + UDP (R02018, EC 1.17.4.1). Catalysed by ribonucleoside-diphosphate reductase subunit M1: RnrL; ribonucleoside-diphosphate reductase subunit M2: RnrS.
(8) dUDP <=> dUTP. ATP + dUDP <=> ADP + dUTP (R02331, EC 2.7.4.6). Catalysed by nucleoside-diphosphate kinase: 108619264, nmdyn-D6, awd.

Reaction sequence 12 (genes listed for only part of it):
(1) UDP-glucose <=> UDP-glucuronate. UDP-glucose + H2O + 2 NAD+ <=> UDP-glucuronate + 2 NADH + 2 H+ (R00286, EC 1.1.1.22). Catalysed by UDPglucose 6-dehydrogenase: sgl (108613553).
(2) UDP-glucuronate <=> beta-D-Glucuronoside. UDP-glucuronate + ROH <=> UDP + beta-D-Glucuronoside (R01383, EC 2.4.1.17). Catalysed by glucuronosyltransferase: 108609450, 108609549, Ugt36D1 (108609671), Ugt36A1 (108610005), Ugt37D1 (108610833), Ugt307A1 (108610947), Ugt36F1 (108610960), Ugt301D1 (108611558), 108614249, Ugt305A1 (108614718), 108616208, Ugt49C1 (108616209), Ugt317A1 (108617206), 108620819, 108621622, Ugt49B2 (108621715).
(3) beta-D-Glucuronoside <=> D-Glucuronate. H2O + beta-D-Glucuronoside <=> D-Glucuronate + Alcohol (R01478, EC 3.2.1.31). Catalysed by beta-glucuronidase: 108616970, 108616971.
(4) D-Glucuronate <=> L-Gulonate. L-Gulonate + NADP+ <=> D-Glucuronate + NADPH + H+ (R01481, EC 1.1.1.2). Catalysed by alcohol dehydrogenase (NADP+): 108621143.
(5) L-Gulonate <=> 3-Dehydro-L-gulonate. L-Gulonate + NAD+ <=> 3-Dehydro-L-gulonate + NADH + H+ (R02640, EC 1.1.1.45). Catalysed by L-gulonate 3-dehydrogenase: Had2 (108617572), Had1 (108619199).
(6) 3-Dehydro-L-gulonate <=> L-Xylulose. Reaction R01905. No gene is listed for this step.
(7) L-Xylulose <=> Xylitol. Xylitol + NADP+ <=> L-Xylulose + NADPH + H+ (R01904, EC 1.1.1.10). Catalysed by L-xylulose reductase: 108619491.
(8) Xylitol <=> D-Xylulose. Xylitol + NAD+ <=> D-Xylulose + NADH + H+ (R01896, EC 1.1.1.14). Catalysed by L-iditol 2-dehydrogenase: 108610896, 108617271, 108617343, 108617433.
(9) D-Xylulose <=> D-Xylulose 5-phosphate. ATP + D-Xylulose <=> ADP + D-Xylulose 5-phosphate (R01639, EC 2.7.1.17). Catalysed by xylulokinase: 108620833.

Reaction sequence 13:
(1) (6Z,9Z,12Z,15Z,18Z,21Z)-Tetracosahexaenoyl-CoA => (2E,6Z,9Z,12Z,15Z,18Z,21Z)-Tetracosaheptaenoyl-CoA. (6Z,9Z,12Z,15Z,18Z,21Z)-Tetracosahexaenoyl-CoA + Oxygen <=> (2E,6Z,9Z,12Z,15Z,18Z,21Z)-Tetracosaheptaenoyl-CoA + Hydrogen peroxide (R07934, EC 1.3.3.6). Catalysed by acyl-CoA oxidase: 108610308, Acox3, Acox57D-d, Acox57D-p, 108615535, ACOX1, 108618669.
(2) (2E,6Z,9Z,12Z,15Z,18Z,21Z)-Tetracosaheptaenoyl-CoA => (3R,6Z,9Z,12Z,15Z,18Z,21Z)-3-Hydroxytetracosahexaenoyl-CoA. (3R,6Z,9Z,12Z,15Z,18Z,21Z)-3-Hydroxytetracosahexaenoyl-CoA <=> (2E,6Z,9Z,12Z,15Z,18Z,21Z)-Tetracosaheptaenoyl-CoA + H2O (R07935, EC 4.2.1.119). Catalysed by (3R)-3-hydroxyacyl-CoA dehydrogenase / 3a,7a,12a-trihydroxy-5b-cholest-24-enoyl-CoA hydratase / enoyl-CoA hydratase 2: Mfe2 (108619615).
(3) (3R,6Z,9Z,12Z,15Z,18Z,21Z)-3-Hydroxytetracosahexaenoyl-CoA => (6Z,9Z,12Z,15Z,18Z,21Z)-3-Oxotetracosahexaenoyl-CoA. (3R,6Z,9Z,12Z,15Z,18Z,21Z)-3-Hydroxytetracosahexaenoyl-CoA + NAD+ <=> (6Z,9Z,12Z,15Z,18Z,21Z)-3-Oxotetracosahexaenoyl-CoA + NADH + H+ (R07936, EC 1.1.1.-). Catalysed by (3R)-3-hydroxyacyl-CoA dehydrogenase / 3a,7a,12a-trihydroxy-5b-cholest-24-enoyl-CoA hydratase / enoyl-CoA hydratase 2: Mfe2.
(4) (6Z,9Z,12Z,15Z,18Z,21Z)-3-Oxotetracosahexaenoyl-CoA => (4Z,7Z,10Z,13Z,16Z,19Z)-Docosahexaenoyl-CoA. (4Z,7Z,10Z,13Z,16Z,19Z)-Docosahexaenoyl-CoA + Acetyl-CoA <=> CoA + (6Z,9Z,12Z,15Z,18Z,21Z)-3-Oxotetracosahexaenoyl-CoA (R07937, EC 2.3.1.176). Catalysed by sterol carrier protein 2: ScpX (108610959), 108610962.
(5) New starting compound: (6Z,9Z,12Z,15Z,18Z)-Tetracosapentaenoyl-CoA => (2E,6Z,9Z,12Z,15Z,18Z)-Tetracosahexaenoyl-CoA. (6Z,9Z,12Z,15Z,18Z)-Tetracosapentaenoyl-CoA + Oxygen <=> (2E,6Z,9Z,12Z,15Z,18Z)-Tetracosahexaenoyl-CoA + Hydrogen peroxide (R07950, EC 1.3.3.6). Catalysed by acyl-CoA oxidase: 108610308, Acox3, Acox57D-d, Acox57D-p, 108615535, ACOX1, 108618669.
(6) (2E,6Z,9Z,12Z,15Z,18Z)-Tetracosahexaenoyl-CoA => (3R,6Z,9Z,12Z,15Z,18Z)-3-Hydroxytetracosapentaenoyl-CoA. (3R,6Z,9Z,12Z,15Z,18Z)-3-Hydroxytetracosapentaenoyl-CoA <=> (2E,6Z,9Z,12Z,15Z,18Z)-Tetracosahexaenoyl-CoA + H2O (R07951, EC 4.2.1.119). Catalysed by (3R)-3-hydroxyacyl-CoA dehydrogenase / 3a,7a,12a-trihydroxy-5b-cholest-24-enoyl-CoA hydratase / enoyl-CoA hydratase 2: Mfe2.
(7) (3R,6Z,9Z,12Z,15Z,18Z)-3-Hydroxytetracosapentaenoyl-CoA => (6Z,9Z,12Z,15Z,18Z)-3-Oxotetracosapentaenoyl-CoA. (3R,6Z,9Z,12Z,15Z,18Z)-3-Hydroxytetracosapentaenoyl-CoA + NAD+ <=> (6Z,9Z,12Z,15Z,18Z)-3-Oxotetracosapentaenoyl-CoA + NADH + H+ (R07952, EC 1.1.1.-). Catalysed by (3R)-3-hydroxyacyl-CoA dehydrogenase / 3a,7a,12a-trihydroxy-5b-cholest-24-enoyl-CoA hydratase / enoyl-CoA hydratase 2: Mfe2.
(8) (6Z,9Z,12Z,15Z,18Z)-3-Oxotetracosapentaenoyl-CoA => (4Z,7Z,10Z,13Z,16Z)-Docosapentaenoyl-CoA. (4Z,7Z,10Z,13Z,16Z)-Docosapentaenoyl-CoA + Acetyl-CoA <=> CoA + (6Z,9Z,12Z,15Z,18Z)-3-Oxotetracosapentaenoyl-CoA (R07953, EC 2.3.1.176). Catalysed by sterol carrier protein 2: ScpX, 108610962.

Reaction sequence 14:
(1) Glycine <=> 5-Aminolevulinate. Succinyl-CoA + Glycine <=> 5-Aminolevulinate + CoA + CO2 (R00830, EC 2.3.1.37). Catalysed by 5-aminolevulinate synthase: Alas (108617389).
(2) 5-Aminolevulinate <=> Porphobilinogen. 2 5-Aminolevulinate <=> Porphobilinogen + 2 H2O (R00036, EC 4.2.1.24). Catalysed by porphobilinogen synthase: Pbgs (108614567).
(3) Porphobilinogen <=> Hydroxymethylbilane. 4 Porphobilinogen + H2O <=> Hydroxymethylbilane + 4 Ammonia (R00084, EC 2.5.1.61). Catalysed by hydroxymethylbilane synthase: Hmbs (108613916).
(4) Hydroxymethylbilane <=> Uroporphyrinogen III. Hydroxymethylbilane <=> Uroporphyrinogen III + H2O (R03165, EC 4.2.1.75). Catalysed by uroporphyrinogen-III synthase: Uros1 (108619050).
(5) Uroporphyrinogen III <=> Coproporphyrinogen III. Uroporphyrinogen III <=> Coproporphyrinogen III + 4 CO2 (R03197, EC 4.1.1.37). Catalysed by uroporphyrinogen decarboxylase: Urod (108617463).
(6) Coproporphyrinogen III <=> Protoporphyrinogen IX. Coproporphyrinogen III + Oxygen <=> Protoporphyrinogen IX + 2 CO2 + 2 H2O (R03220, EC 1.3.3.3). Catalysed by coproporphyrinogen III oxidase: Coprox (108610816).
(7) Protoporphyrinogen IX <=> Protoporphyrin. Protoporphyrinogen IX + 3 Oxygen <=> Protoporphyrin + 3 Hydrogen peroxide (R03222, EC 1.3.3.4). Catalysed by protoporphyrinogen/coproporphyrinogen III oxidase: Ppox (108617180).
(8) Protoporphyrin <=> Heme. Protoporphyrin + Fe2+ <=> Heme + 2 H+ (R00310, EC 4.98.1.1). Catalysed by protoporphyrin/coproporphyrin ferrochelatase: FeCH (108608890).

Reaction sequence 15 (genes listed for only part of it):
(1) 4-Hydroxybenzoate + all-trans-Polyprenyl diphosphate <=> 4-Hydroxy-3-polyprenylbenzoate. all-trans-Polyprenyl diphosphate + 4-Hydroxybenzoate <=> 4-Hydroxy-3-polyprenylbenzoate + Diphosphate (R05000, EC 2.5.1.39). Catalysed by 4-hydroxybenzoate polyprenyltransferase: Coq2 (108621046).
(2) 4-Hydroxy-3-polyprenylbenzoate <=> 3,4-Dihydroxy-5-polyprenylbenzoate. 4-Hydroxy-3-polyprenylbenzoate + 2 Reduced [2Fe-2S] ferredoxin + Oxygen + 2 H+ <=> 3,4-Dihydroxy-5-polyprenylbenzoate + 2 Oxidized [2Fe-2S] ferredoxin + H2O (R08770, EC 1.14.15.45). Catalysed by 4-hydroxy-3-polyprenylbenzoate 5-hydroxylase / 2-methoxy-6-polyprenylphenol 4-hydroxylase: Coq6 (108611331).
(3) 3,4-Dihydroxy-5-polyprenylbenzoate <=> 3-Methoxy-4-hydroxy-5-polyprenylbenzoate. 3,4-Dihydroxy-5-polyprenylbenzoate + S-Adenosyl-L-methionine <=> 3-Methoxy-4-hydroxy-5-polyprenylbenzoate + S-Adenosyl-L-homocysteine (R08771, EC 2.1.1.114). Catalysed by polyprenyldihydroxybenzoate methyltransferase / 3-demethylubiquinol 3-O-methyltransferase: Coq3 (108612023).
(4) 3-Methoxy-4-hydroxy-5-polyprenylbenzoate <=> 2-Polyprenyl-6-methoxyphenol. 3-Methoxy-4-hydroxy-5-polyprenylbenzoate <=> 2-Polyprenyl-6-methoxyphenol + CO2 (R08772, EC 4.1.1.130). Catalysed by 4-hydroxy-3-methoxy-5-polyprenylbenzoate decarboxylase: Coq4 (108613865).
(5) 2-Polyprenyl-6-methoxyphenol <=> 2-Methoxy-6-all-trans-polyprenyl-1,4-benzoquinol. 2-Polyprenyl-6-methoxyphenol + 2 Reduced [2Fe-2S] ferredoxin + Oxygen + 2 H+ <=> 2-Methoxy-6-all-trans-polyprenyl-1,4-benzoquinol + 2 Oxidized [2Fe-2S] ferredoxin + H2O (R13426, EC 1.14.15.46). Catalysed by 4-hydroxy-3-polyprenylbenzoate 5-hydroxylase / 2-methoxy-6-polyprenylphenol 4-hydroxylase: Coq6.
(6) 2-Methoxy-6-all-trans-polyprenyl-1,4-benzoquinol <=> 5-Methoxy-2-methyl-3-(all-trans-polyprenyl)benzene-1,4-diol. S-Adenosyl-L-methionine + 2-Methoxy-6-all-trans-polyprenyl-1,4-benzoquinol <=> S-Adenosyl-L-homocysteine + 5-Methoxy-2-methyl-3-(all-trans-polyprenyl)benzene-1,4-diol (R09737, EC 2.1.1.201). Catalysed by 2-methoxy-6-polyprenyl-1,4-benzoquinol methylase: Coq5 (108618751).
(7) 5-Methoxy-2-methyl-3-(all-trans-polyprenyl)benzene-1,4-diol => 2-Polyprenyl-3-methyl-6-methoxy-1,4-benzoquinone. Reaction R13456. No gene is listed for this step.
(8) 2-Polyprenyl-3-methyl-6-methoxy-1,4-benzoquinone <=> 2-Polyprenyl-3-methyl-5-hydroxy-6-methoxy-1,4-benzoquinone. 2-Polyprenyl-3-methyl-6-methoxy-1,4-benzoquinone + NADH + Oxygen <=> 2-Polyprenyl-3-methyl-5-hydroxy-6-methoxy-1,4-benzoquinone + NAD+ + H2O (R13408, EC 1.14.13.253). Catalysed by 3-demethoxyubiquinone 3-hydroxylase (NADH): Coq7 (108618547).
(9) 2-Polyprenyl-3-methyl-5-hydroxy-6-methoxy-1,4-benzoquinone <=> Ubiquinone. 2-Polyprenyl-3-methyl-5-hydroxy-6-methoxy-1,4-benzoquinone + S-Adenosyl-L-methionine <=> Ubiquinone + S-Adenosyl-L-homocysteine (R08781, EC 2.1.1.64). Catalysed by polyprenyldihydroxybenzoate methyltransferase / 3-demethylubiquinol 3-O-methyltransferase: Coq3.

Reaction sequence 16:
(1) Propanoyl-CoA <=> Propenoyl-CoA. Electron-transferring flavoprotein + Propanoyl-CoA <=> Reduced electron-transferring flavoprotein + Propenoyl-CoA (R04432, EC 1.3.8.1). Catalysed by butyryl-CoA dehydrogenase: 108608621, Arc42. Alternatively: Propanoyl-CoA + Oxygen <=> Propenoyl-CoA + Hydrogen peroxide (R12356, EC 1.3.3.6). Catalysed by acyl-CoA oxidase: 108610308, Acox3, Acox57D-d, Acox57D-p, 108615535, ACOX1, 108618669.
(2) Propenoyl-CoA <=> 3-Hydroxypropionyl-CoA. 3-Hydroxypropionyl-CoA <=> Propenoyl-CoA + H2O (R03045, EC 4.2.1.17). Catalysed by enoyl-CoA hydratase: Echs1; enoyl-CoA hydratase / long-chain 3-hydroxyacyl-CoA dehydrogenase: Mtpalpha.
(3) 3-Hydroxypropionyl-CoA <=> 3-Hydroxypropanoate. 3-Hydroxypropanoate + CoA <=> 3-Hydroxypropionyl-CoA + H2O (R03158, EC 3.1.2.4). Catalysed by 3-hydroxyisobutyryl-CoA hydrolase: Hibch (108620204).
(4) 3-Hydroxypropanoate <=> 3-Oxopropanoate. 3-Hydroxypropanoate + NAD+ <=> 3-Oxopropanoate + NADH + H+ (R01608, EC 1.1.1.59). Catalysed by 3-hydroxyisobutyrate/3-hydroxypropionate dehydrogenase: 108615719.
(5) 3-Oxopropanoate <=> Acetyl-CoA. 3-Oxopropanoate + CoA + NAD+ <=> Acetyl-CoA + CO2 + NADH + H+ (R00705, EC 1.2.1.18, 1.2.1.27). Catalysed by malonate-semialdehyde dehydrogenase (acetylating) / methylmalonate-semialdehyde dehydrogenase: 108619592. Alternatively: 3-Oxopropanoate + CoA + NADP+ <=> Acetyl-CoA + CO2 + NADPH + H+ (R00706, EC 1.2.1.18). Catalysed by malonate-semialdehyde dehydrogenase (acetylating) / methylmalonate-semialdehyde dehydrogenase: 108619592.

Reaction sequence 17:
(1) Acetyl-CoA <=> Acetoacetyl-CoA. Reaction R00238 (Acat2, Acat1, yip2, Mtpbeta), as in step 28 of reaction sequence 2.
(2) Acetoacetyl-CoA + Acetyl-CoA <=> (S)-3-Hydroxy-3-methylglutaryl-CoA. (S)-3-Hydroxy-3-methylglutaryl-CoA + CoA <=> Acetyl-CoA + H2O + Acetoacetyl-CoA (R01978, EC 2.3.3.10). Catalysed by hydroxymethylglutaryl-CoA synthase: Hmgs (108616660).
(3) (S)-3-Hydroxy-3-methylglutaryl-CoA <=> (R)-Mevalonate. (R)-Mevalonate + CoA + 2 NADP+ <=> (S)-3-Hydroxy-3-methylglutaryl-CoA + 2 NADPH + 2 H+ (R02082, EC 1.1.1.34). Catalysed by hydroxymethylglutaryl-CoA reductase (NADPH): Hmgcr (108621175).
(4) (R)-Mevalonate <=> (R)-5-Phosphomevalonate. ATP + (R)-Mevalonate <=> ADP + (R)-5-Phosphomevalonate (R02245, EC 2.7.1.36). Catalysed by mevalonate kinase: Mvk (108615635).
(5) (R)-5-Phosphomevalonate <=> (R)-5-Diphosphomevalonate. ATP + (R)-5-Phosphomevalonate <=> ADP + (R)-5-Diphosphomevalonate (R03245, EC 2.7.4.2). Catalysed by phosphomevalonate kinase: Pmvk (108611021).
(6) (R)-5-Diphosphomevalonate <=> Isopentenyl diphosphate. ATP + (R)-5-Diphosphomevalonate <=> ADP + Orthophosphate + Isopentenyl diphosphate + CO2 (R01121, EC 4.1.1.33). Catalysed by diphosphomevalonate decarboxylase: Mvd (108617590).
(7) Isopentenyl diphosphate <=> Dimethylallyl diphosphate (R01123, EC 5.3.3.2). Catalysed by isopentenyl-diphosphate Delta-isomerase: Idi (108615733).

Reaction sequence 18:
(1) Uracil <=> 5,6-Dihydrouracil. 5,6-Dihydrouracil + NADP+ <=> Uracil + NADPH + H+ (R00978, EC 1.3.1.2). Catalysed by dihydropyrimidine dehydrogenase (NADP+): su(r) (108619914).
(2) 5,6-Dihydrouracil <=> 3-Ureidopropionate. 5,6-Dihydrouracil + H2O <=> 3-Ureidopropionate (R02269, EC 3.5.2.2). Catalysed by dihydropyrimidinase: 108617100, 108620957.
(3) 3-Ureidopropionate <=> beta-Alanine. 3-Ureidopropionate + H2O <=> beta-Alanine + CO2 + Ammonia (R00905, EC 3.5.1.6). Catalysed by beta-ureidopropionase: pyd3 (108617306).
(4) New starting compound: Thymine <=> (R)-5,6-Dihydrothymine. (R)-5,6-Dihydrothymine + NADP+ <=> Thymine + NADPH + H+ (R01415, EC 1.3.1.2). Catalysed by dihydropyrimidine dehydrogenase (NADP+): su(r).
(5) (R)-5,6-Dihydrothymine <=> (R)-3-Ureidoisobutyrate. (R)-5,6-Dihydrothymine + H2O <=> (R)-3-Ureidoisobutyrate (R03055, EC 3.5.2.2). Catalysed by dihydropyrimidinase: 108617100, 108620957.
(6) (R)-3-Ureidoisobutyrate <=> (R)-3-Amino-2-methylpropanoate. (R)-3-Ureidoisobutyrate + H2O <=> (R)-3-Amino-2-methylpropanoate + CO2 + Ammonia (R04666, EC 3.5.1.6). Catalysed by beta-ureidopropionase: pyd3.

Reaction sequence 19:
(1) GTP <=> Formamidopyrimidine nucleoside triphosphate. GTP + H2O <=> Formamidopyrimidine nucleoside triphosphate (R00428, EC 3.5.4.16). Catalysed by GTP cyclohydrolase IA: Pu (108616486).
(2) Formamidopyrimidine nucleoside triphosphate <=> 2,5-Diaminopyrimidine nucleoside triphosphate. Formamidopyrimidine nucleoside triphosphate + H2O <=> 2,5-Diaminopyrimidine nucleoside triphosphate + Formate (R05046, EC 3.5.4.16). Catalysed by GTP cyclohydrolase IA: Pu.
(3) 2,5-Diaminopyrimidine nucleoside triphosphate <=> 2,5-Diamino-6-(5'-triphosphoryl-3',4'-trihydroxy-2'-oxopentyl)-amino-4-oxopyrimidine (R05048, EC 3.5.4.16). Catalysed by GTP cyclohydrolase IA: Pu.
(4) 2,5-Diamino-6-(5'-triphosphoryl-3',4'-trihydroxy-2'-oxopentyl)-amino-4-oxopyrimidine <=> 7,8-Dihydroneopterin 3'-triphosphate. 7,8-Dihydroneopterin 3'-triphosphate + H2O <=> 2,5-Diamino-6-(5'-triphosphoryl-3',4'-trihydroxy-2'-oxopentyl)-amino-4-oxopyrimidine (R04639, EC 3.5.4.16). Catalysed by GTP cyclohydrolase IA: Pu.
(5) 7,8-Dihydroneopterin 3'-triphosphate <=> 6-Pyruvoyltetrahydropterin. 7,8-Dihydroneopterin 3'-triphosphate <=> 6-Pyruvoyltetrahydropterin + Triphosphate (R04286, EC 4.2.3.12). Catalysed by 6-pyruvoyltetrahydropterin/6-carboxytetrahydropterin synthase: pr (108609945).
(6) 6-Pyruvoyltetrahydropterin <=> Tetrahydrobiopterin. Tetrahydrobiopterin + 2 NADP+ <=> 6-Pyruvoyltetrahydropterin + 2 NADPH + 2 H+ (R08208, EC 1.1.1.153). Catalysed by sepiapterin reductase: 108620013, Sptr (108620014).

Reaction sequence 20:
(1) UDP <=> dUDP. Reaction R02018 (RnrL, RnrS), as in step 7 of reaction sequence 11.
(2) dUDP <=> dUTP. Reaction R02331 (108619264, nmdyn-D6, awd), as in step 8 of reaction sequence 11.
(3) dUTP <=> dUMP. dUTP + H2O <=> dUMP + Diphosphate (R02100, EC 3.6.1.23). Catalysed by dUTP diphosphatase: dUTPase (108609708).
(4) dUMP <=> dTMP. dUMP + 5,10-Methylenetetrahydrofolate <=> Dihydrofolate + dTMP (R02101, EC 2.1.1.45). Catalysed by thymidylate synthase: Ts (108612083).
(5) dTMP <=> dTDP. ATP + dTMP <=> ADP + dTDP (R02094, EC 2.7.4.9). Catalysed by dTMP kinase: 108617298.
(6) dTDP <=> dTTP. ATP + dTDP <=> ADP + dTTP (R02093, EC 2.7.4.6). Catalysed by nucleoside-diphosphate kinase: 108619264, nmdyn-D6, awd.

Reaction sequence 21:
(1) IMP <=> Xanthosine 5'-phosphate. IMP + NAD+ + H2O <=> Xanthosine 5'-phosphate + NADH + H+ (R01130, EC 1.1.1.205). Catalysed by IMP dehydrogenase: ras (108618272).
(2) Xanthosine 5'-phosphate <=> GMP. ATP + Xanthosine 5'-phosphate + Ammonia <=> AMP + Diphosphate + GMP (R01230, EC 6.3.5.2). Catalysed by GMP synthase (glutamine-hydrolysing): bur (108610719). Alternatively: ATP + Xanthosine 5'-phosphate + L-Glutamine + H2O <=> AMP + Diphosphate + GMP + L-Glutamate (R01231, EC 6.3.5.2). Catalysed by GMP synthase (glutamine-hydrolysing): bur.
(3) GMP <=> GDP. ATP + GMP <=> ADP + GDP (R00332, EC 2.7.4.8). Catalysed by guanylate kinase: 108612761.
(4) GDP <=> GTP. ATP + GDP <=> ADP + GTP (R00330, EC 2.7.4.6). Catalysed by nucleoside-diphosphate kinase: 108619264, nmdyn-D6, awd.

Reaction sequence 22:
(1) UMP <=> UDP. ATP + UMP <=> ADP + UDP (R00158, EC 2.7.4.14). Catalysed by UMP-CMP kinase: Cmpk (108621448).
(2) UDP <=> UTP. ATP + UDP <=> ADP + UTP (R00156, EC 2.7.4.6). Catalysed by nucleoside-diphosphate kinase: 108619264, nmdyn-D6, awd.
(3) UTP <=> CTP. ATP + UTP + Ammonia <=> ADP + Orthophosphate + CTP (R00571, EC 6.3.4.2). Catalysed by CTP synthase: Ctps (108613752). Alternatively: ATP + UTP + L-Glutamine + H2O <=> ADP + Orthophosphate + CTP + L-Glutamate (R00573, EC 6.3.4.2). Catalysed by CTP synthase: Ctps.
(4) CTP <=> CDP. ATP + CDP <=> ADP + CTP (R00570, EC 2.7.4.6). Catalysed by nucleoside-diphosphate kinase: 108619264, nmdyn-D6, awd.

Reaction sequence 23:
(1) Tetrahydrofolate <=> 5,10-Methylenetetrahydrofolate. 5,10-Methylenetetrahydrofolate + Glycine + H2O <=> Tetrahydrofolate + L-Serine (R00945, EC 2.1.2.1). Catalysed by glycine hydroxymethyltransferase: Shmt (108619692).
(2) 5,10-Methylenetetrahydrofolate <=> 5,10-Methenyltetrahydrofolate. 5,10-Methylenetetrahydrofolate + NADP+ <=> 5,10-Methenyltetrahydrofolate + NADPH (R01220, EC 1.5.1.5). Catalysed by methylenetetrahydrofolate dehydrogenase (NADP+) / methenyltetrahydrofolate cyclohydrolase / formyltetrahydrofolate synthetase: pug (108608669). Alternatively: 5,10-Methylenetetrahydrofolate + NAD+ <=> 5,10-Methenyltetrahydrofolate + NADH (R01218, EC 1.5.1.15). Catalysed by methylenetetrahydrofolate dehydrogenase(NAD+) / 5,10-methenyltetrahydrofolate cyclohydrolase: Nmdmc (108608906).
(3) 5,10-Methenyltetrahydrofolate <=> 10-Formyltetrahydrofolate. 5,10-Methenyltetrahydrofolate + H2O <=> 10-Formyltetrahydrofolate + H+ (R01655, EC 3.5.4.9). Catalysed by methylenetetrahydrofolate dehydrogenase (NADP+) / methenyltetrahydrofolate cyclohydrolase / formyltetrahydrofolate synthetase: pug; methylenetetrahydrofolate dehydrogenase(NAD+) / 5,10-methenyltetrahydrofolate cyclohydrolase: Nmdmc.
(4) 10-Formyltetrahydrofolate <=> Tetrahydrofolate. Tetrahydrofolate + Formate + ATP <=> ADP + Orthophosphate + 10-Formyltetrahydrofolate (R00943, EC 6.3.4.3). Catalysed by methylenetetrahydrofolate dehydrogenase (NADP+) / methenyltetrahydrofolate cyclohydrolase / formyltetrahydrofolate synthetase: pug.

Reaction sequence 24:
(1) L-Tyrosine <=> 3-(4-Hydroxyphenyl)pyruvate. L-Tyrosine + 2-Oxoglutarate <=> 3-(4-Hydroxyphenyl)pyruvate + L-Glutamate (R00734, EC 2.6.1.1, 2.6.1.5). Catalysed by tyrosine aminotransferase: Tat; aspartate aminotransferase, cytoplasmic: 108614748, Got1 (108615189); aspartate aminotransferase, mitochondrial: Got2 (108610561).
(2) 3-(4-Hydroxyphenyl)pyruvate <=> Homogentisate. 3-(4-Hydroxyphenyl)pyruvate + Oxygen <=> Homogentisate + CO2 (R02521, EC 1.13.11.27). Catalysed by 4-hydroxyphenylpyruvate dioxygenase: Hpd (108613498).
(3) Homogentisate <=> 4-Maleylacetoacetate. Homogentisate + Oxygen <=> 4-Maleylacetoacetate (R02519, EC 1.13.11.5). Catalysed by homogentisate 1,2-dioxygenase: hgo (108611660).
(4) 4-Maleylacetoacetate <=> 4-Fumarylacetoacetate (R03181, EC 5.2.1.2). Catalysed by maleylacetoacetate isomerase: 108614261, 108614268.
(5) 4-Fumarylacetoacetate <=> Acetoacetate + Fumarate. Acetoacetate + Fumarate <=> 4-Fumarylacetoacetate + H2O (R01364, EC 3.7.1.2). Catalysed by fumarylacetoacetase: Faa (108613403).

Reaction sequence 25:
(1) Pantothenate <=> D-4'-Phosphopantothenate. ATP + Pantothenate <=> ADP + D-4'-Phosphopantothenate (R03018, EC 2.7.1.33). Catalysed by type II pantothenate kinase: 108611212, fbl (108620339).
(2) D-4'-Phosphopantothenate <=> (R)-4'-Phosphopantothenoyl-L-cysteine. ATP + D-4'-Phosphopantothenate + L-Cysteine <=> AMP + Diphosphate + (R)-4'-Phosphopantothenoyl-L-cysteine (R04230, EC 6.3.2.51). Catalysed by phosphopantothenate---cysteine ligase (ATP): Ppcs (108621442).
(3) (R)-4'-Phosphopantothenoyl-L-cysteine <=> Pantetheine 4'-phosphate. (R)-4'-Phosphopantothenoyl-L-cysteine <=> Pantetheine 4'-phosphate + CO2 (R03269, EC 4.1.1.36). Catalysed by phosphopantothenoylcysteine decarboxylase: Ppcdc (108616828).
(4) Pantetheine 4'-phosphate <=> Dephospho-CoA. ATP + Pantetheine 4'-phosphate <=> Diphosphate + Dephospho-CoA (R03035, EC 2.7.7.3). Catalysed by phosphopantetheine adenylyltransferase / dephospho-CoA kinase: Ppat-Dpck (108612496).

Name of this pathway: Metabolic pathways - Drosophila arizonae
KEGG pathway daz01100
